De Novo Triacylglycerol Biosynthesis TG(20:3(5Z,8Z,11Z)/22:2(13Z,16Z)/22:5(7Z,10Z,13Z,16Z,19Z)) (SMP0091945, PW092966)

Organism: Rattus norvegicus
Category: Metabolite Pathway / Metabolic
Propagated by homology from SMP0023277

Summary
A triglyceride (TG, triacylglycerol, TAG, or triacylglyceride) is an ester derived from glycerol and three fatty acids. Triglycerides are the main constituents of body fat in humans and other animals, as well as vegetable fat. They are also present in the blood to enable the bidirectional transference of adipose fat and blood glucose from the liver, and are a major component of human skin oils (Wikipedia). De novo biosynthesis of triglycerides is also known as the phosphatidic acid pathway, and it is mainly associated with the liver and adipose tissue. All membrane-localized enzymes are coloured dark green in the image. First, dihydroxyacetone phosphate (or glycerone phosphate) from glycolysis is used by the cytosolic enzyme glycerol-3-phosphate dehydrogenase [NAD(+)] to synthesize sn-glycerol 3-phosphate. Second, the mitochondrial outer membrane enzyme glycerol-3-phosphate acyltransferase esterifies an acyl-group to the sn-1 position of sn-glycerol 3-phosphate to form 1-acyl-sn-glycerol 3-phosphate (lysophosphatidic acid or LPA). The next three steps are localized to the endoplasmic reticulum membrane. The enzyme 1-acyl-sn-glycerol-3-phosphate acyltransferase converts LPA into phosphatidic acid (1,2-diacyl-sn-glycerol 3-phosphate) by esterifying an acyl-group to the sn-2 position of the glycerol backbone. Next, magnesium-dependent phosphatidate phosphatase catalyzes the conversion of phosphatidic acid into diacylglycerol. Last, the enzyme diacylglycerol O-acyltransferase synthesizes triacylglycerol from diacylglycerol and a fatty acyl-CoA.

Reactions and transport
1. NADH + Dihydroxyacetone phosphate + Hydrogen Ion => NAD + Glycerol 3-phosphate; catalysed by Glycerol-3-phosphate dehydrogenase [NAD(+)], cytoplasmic (Gpd1l)
2. Meadoyl-CoA + Glycerol 3-phosphate => Coenzyme A + LPA(20:3(5Z,8Z,11Z)/0:0); catalysed by Glycerol-3-phosphate acyltransferase 2, mitochondrial (Gpat2)
3. Transport: LPA(20:3(5Z,8Z,11Z)/0:0) [Mitochondrial Outer Membrane] => LPA(20:3(5Z,8Z,11Z)/0:0) [Endoplasmic Reticulum Membrane]
4. LPA(20:3(5Z,8Z,11Z)/0:0) + Docosadienoyl-CoA => Coenzyme A + PA(20:3(5Z,8Z,11Z)/22:2(13Z,16Z)); catalysed by 1-acylglycerol-3-phosphate O-acyltransferase 1
5. Water + PA(20:3(5Z,8Z,11Z)/22:2(13Z,16Z)) => DG(20:3(5Z,8Z,11Z)/22:2(13Z,16Z)/0:0) + Phosphate; catalysed by Lipin 2
6. Clupanodonoyl-CoA + DG(20:3(5Z,8Z,11Z)/22:2(13Z,16Z)/0:0) => Coenzyme A + TG(20:3(5Z,8Z,11Z)/22:2(13Z,16Z)/22:5(7Z,10Z,13Z,16Z,19Z)); catalysed by Diacylglycerol O-acyltransferase (Dgat1)

Linked pathways
Glycolysis via Dihydroxyacetone phosphate

Proteins
Glycerol-3-phosphate dehydrogenase [NAD(+)] (Gpd1l, D3ZAP9); Glycerol-3-phosphate acyltransferase 2, mitochondrial (Gpat2, D3ZI76); 1-acylglycerol-3-phosphate O-acyltransferase 1; Lipin 2; Diacylglycerol O-acyltransferase 1 (Dgat1, Q9ERM3)

Metabolites
Clupanodonoyl-CoA; Coenzyme A; DG(20:3(5Z,8Z,11Z)/22:2(13Z,16Z)/0:0); Dihydroxyacetone phosphate; Docosadienoyl-CoA; Glycerol 3-phosphate; Hydrogen Ion; LPA(20:3(5Z,8Z,11Z)/0:0); Meadoyl-CoA; NAD; NADH; PA(20:3(5Z,8Z,11Z)/22:2(13Z,16Z)); Phosphate; TG(20:3(5Z,8Z,11Z)/22:2(13Z,16Z)/22:5(7Z,10Z,13Z,16Z,19Z)); Water

References
PMID 15057822, PMID 22673903